KBase model GCF_000219725.1: Folate biosynthesis
Organism: Gracilinema caldarium DSM 7334
12 reactions and 5 genes.
The model file names no subsystems; reactions are grouped by the subsystem or pathway that their identifiers have in BiGG, VMH, KEGG or MetaCyc, so a group may be only a fragment of its pathway.

1. 2-amino-4-hydroxy-6-hydroxymethyl-7,8-dihydropteridine-diphosphate:4-aminobenzoate 2-amino-4-hydroxydihydropteridine-6-methenyltransferase (rxn02201_c0), EC 2.5.1.15
   ABEE + 2-Amino-4-hydroxy-6-hydroxymethyl-7-8-dihydropteridinediphosphate → PPi + H+ + Dihydropteroate  (cytosol)
   Genes: SPICA_RS06115

2. 2-amino-4-hydroxy-6-hydroxymethyl-7,8-dihydropteridine:4-aminobenzoate 2-amino-4-hydroxydihydropteridine-6-methenyltransferase (rxn02200_c0), EC 2.5.1.15
   ABEE + 6-hydroxymethyl dihydropterin ⇌ H2O + Dihydropteroate  (cytosol)
   Genes: SPICA_RS06115

3. 7,8-dihydropteroate:L-glutamate ligase (ADP-forming) (rxn01603_c0), EC 6.3.2.12, 6.3.2.17
   ATP + L-Glutamate + Dihydropteroate → ADP + Phosphate + H+ + Dihydrofolate  (cytosol)
   Genes: SPICA_RS08035

4. 5,6,7,8-tetrahydrobiopterin:NAD+ oxidoreductase (rxn01313_c0), EC 1.5.1.34, 1.6.99.7
   NADH + H+ + Dihydrobiopterin ⇌ NAD + Tetrahydrobiopterin  (cytosol)
   Genes: SPICA_RS03835

5. 5,6,7,8-tetrahydrobiopterin:NADP+ oxidoreductase (rxn01314_c0), EC 1.5.1.34
   NADPH + H+ + Dihydrobiopterin ⇌ NADP + Tetrahydrobiopterin  (cytosol)
   Genes: SPICA_RS03835

6. GTP 8,9-hydrolase (rxn00302_c0), EC 3.5.4.16
   H2O + GTP → Formamidopyrimidine nucleoside triphosphate  (cytosol)
   Genes: SPICA_RS05785

7. formamidopyrimidine nucleoside triphosphate amidohydrolase (rxn03419_c0), EC 3.5.4.16
   H2O + Formamidopyrimidine nucleoside triphosphate ⇌ Formate + H+ + 2,5-Diaminopyrimidine nucleoside triphosphate  (cytosol)
   Genes: SPICA_RS05785

8. 2,5-Diaminopyrimidine nucleoside triphosphate mutase (rxn03421_c0), EC 3.5.4.16
   2,5-Diaminopyrimidine nucleoside triphosphate ⇌ 2,5-Diamino-6-(5'-triphosphoryl-3',4'-trihydroxy-2'-oxopentyl)- amino-4-oxopyrimidine  (cytosol)
   Genes: SPICA_RS05785

9. 2-Amino-4-hydroxy-6-(erythro-1,2,3-trihydroxypropyl) dihydropteridine triphosphate hydrolase (rxn03174_c0), EC 3.5.4.16
   2,5-Diamino-6-(5'-triphosphoryl-3',4'-trihydroxy-2'-oxopentyl)- amino-4-oxopyrimidine → H2O + 7,8-Dihydroneopterin 3'-triphosphate  (cytosol)
   Genes: SPICA_RS05785

10. 2-Amino-4-hydroxy-6-(erythro-1,2,3-trihydroxypropyl) dihydropteridine triphosphate phosphohydrolase (alkaline optimum) (rxn03167_c0), EC 3.1.3.1
   3 H2O + 7,8-Dihydroneopterin 3'-triphosphate → 3 Phosphate + 3 H+ + Dihydroneopterin  (cytosol)
   Genes: SPICA_RS03650

11. 2-amino-4-hydroxy-6-(D-erythro-1,2,3-trihydroxypropyl)-7,8-dihydropteridine glycolaldehyde-lyase (rxn02504_c0), EC 4.1.2.25
   Dihydroneopterin → Glycolaldehyde + 6-hydroxymethyl dihydropterin  (cytosol)

12. Tetrahydrofolate:L-glutamate gamma-ligase (ADP-forming) (rxn00689_c0), EC 6.3.2.17
   ATP + L-Glutamate + Tetrahydrofolate → ADP + Phosphate + H+ + THF-L-glutamate  (cytosol)
   Genes: SPICA_RS08035

Genes: SPICA_RS06115, SPICA_RS05785, SPICA_RS03650, SPICA_RS03835, SPICA_RS08035